One subsystem of JB_bin_30_pep (JianfengLiu1/Biohydrogen_GEMs_iMeta), a genome-scale metabolic model of an organism or community that the file does not name: 13 reactions and 6 genes.
The model file names no subsystems; reactions are grouped by the subsystem or pathway that their identifiers have in BiGG, VMH, KEGG or MetaCyc, so a group may be only a fragment of its pathway.

1. Calcium / sodium antiporter (1:1)
   Calcium [cytosol] + Sodium [periplasm] ⇌ Calcium [periplasm] + Sodium [cytosol]

2. Cadmium (+2) transport in via permease (no H+)
   Cadmium [periplasm] → Cadmium [cytosol]

3. Copper transport in via permease (no H+)
   Copper [periplasm] → Copper [cytosol]

4. Dicitrate Fe(III) binding (spontaneous)
   2 Citrate + Iron (Fe3+) → Fe(III)dicitrate  (extracellular space)
   Genes: none (spontaneous)

5. Hydrogen sulfide oxidation
   Hydrogen sulfide + 2 O2 → 2 H+ + Sulfate  (cytosol)
   Genes: none (spontaneous)

6. Ammonia reversible transport (periplasm)
   Ammonium [periplasm] ⇌ Ammonium [cytosol]
   Genes: JB_bin_30_GM000434 (can also be spontaneous)

7. O2 transport via diffusion (periplasm)
   O2 [periplasm] ⇌ O2 [cytosol]
   Genes: none (spontaneous)

8. Phosphate transport via ABC system (uptake, periplasm), EC 3.6.3.27
   ATP [cytosol] + H2O [cytosol] + Phosphate [periplasm] → ADP [cytosol] + H+ [cytosol] + 2 Phosphate [cytosol]
   Genes: JB_bin_30_GM001198

9. Zinc (Zn+2) transport via ABC system (periplasm), EC 3.6.3.5
   ATP [cytosol] + H2O [cytosol] + Zinc [periplasm] → ADP [cytosol] + H+ [cytosol] + Phosphate [cytosol] + Zinc [cytosol]
   Genes: JB_bin_30_GM001126 and JB_bin_30_GM001127

10. Potassium transport in via proton symport (periplasm)
   H+ [periplasm] + Potassium [periplasm] → H+ [cytosol] + Potassium [cytosol]
   Genes: JB_bin_30_GM000794

11. Potassium transport out via proton antiport (periplasm)
   H+ [periplasm] + Potassium [cytosol] → H+ [cytosol] + Potassium [periplasm]
   Genes: JB_bin_30_GM000675

Boundary reactions, extracellular space, both ways: Selenite; Selenate.

Subsystem: Inorganic Ion Transport and Metabolism